Organism: Saccharomyces cerevisiae
Category: Metabolic

## Summary
The biosynthesis of cardiolipin (CL) begins in the endoplasmic reticulum. Glycerone phosphate interacts with an NADPH resulting in the release of NADP and glycerol 3-phosphate. Glycerol 3-phosphate reacts with glycerol-3-phosphate O-acyltransferase resulting in the release of 1-acyl-sn-glycerol 3-phosphate (lysophosphatidic acid or LysoPA). The resulting compound reacts with an acyl-CoA via lysophosphatidate acyltransferase, resulting in the release of a phosphatidic acid (PA or 1,2-diacyl-sn-glycerol 3-phosphate). Phosphatidic acid is transported to the mitochondrial outer membrane. Once in, it gets transported into the mitochondrial inner membrane. The phosphatidic acid reacts with cytidine triphosphate through a phosphatidate cytidyltransferase resulting in the release of a CDP-diacylglycerol (CDP-DG). The resulting compound reacts with a glycerol 3-phosphate through a CDP-diacylglycerol-glycerol-3-phosphate 3-phosphatidyltransferase resulting in the release of cytidine monophosphate and phosphatidylglycerophosphate (PGP). PGP reacts with phosphatidylglycerophosphatase GEP4 resulting in the release of phosphatidylglycerol (PG). PG reacts with a CDP-DG through a cardiolipin synthase resulting in the release of CL and cytidine monophosphate. Cardiolipin remodelling begins with the removal of an acyl chain to form 1-monolysocardiolipin (1-MLCL) via the lipase Cld1p. This is followed by the enzyme Taz1p transferring an acyl chain from a phospholipid (e.g. phosphatidylcholine) to reform cardiolipin.

## Proteins
Glycerol-3-phosphate O-acyltransferase 2 (GPT2, P36148); Glycerol-3-phosphate O-acyltransferase 1 (SCT1, P32784); acyl-CoA:lyso-phospholipid acyltransferase (ALE1, Q08548); Probable 1-acyl-sn-glycerol-3-phosphate acyltransferase (SLC1, P33333); Lipase 4 (TGL4, P36165); Lysophosphatidic acid:oleoyl-CoA acyltransferase 1 (LOA1, Q06508); Lipase 5 (TGL5, Q12043); CDP-diacylglycerol--glycerol-3-phosphate 3-phosphatidyltransferase (PGS1, P25578); Phosphatidate cytidylyltransferase, mitochondrial (TAM41, P53230); Phosphatidylglycerophosphatase GEP4, mitochondrial (GEP4, P38812); Protein UPS1, mitochondrial (UPS1, Q05776); Mitochondrial distribution and morphology protein 34 (MDM34, P53083); Phosphatidate cytidylyltransferase (CDS1, P38221); Mitochondrial distribution and morphology protein 35 (MDM35, O60200); Maintenance of mitochondrial morphology protein 1 (MMM1, P41800); Mitochondrial distribution and morphology protein 10 (MDM10, P18409); Mitochondrial distribution and morphology protein 12 (MDM12, Q92328); Cardiolipin synthase (CMP-forming) (CRD1, Q07560); lipase Cldp1 (CENPK1137D_3078, N1P9W4); transacylase Taz1p (CENPK1137D_1833, N1NWI7)

## Metabolites
(2E)-Hexadecenoyl-CoA; 1-MLCL(0:0/16:0/16:0/16:0); 1-palmitoylglycerol 3-phosphate; 2-MLCL(16:0/16:0/16:0/0:0); CDP-DG(15:0/16:0); CDP-DG(16:1(11Z)/25:1(11Z)); CL(15:0/16:0/16:1(11Z)/25:1(11Z)); Coenzyme A; Cytidine monophosphate; Cytidine triphosphate; Glycerol 3-phosphate; Glycerone phosphate; Hydrogen Ion; NADP; NADPH; PA(15:0/16:0); PG(15:0/16:0); PGP(15:0/16:0); Palmityl-CoA; Phosphate; Pyrophosphate; Water

## Steps
1. Hydrogen Ion + Glycerone phosphate + NADPH => NADP + Glycerol 3-phosphate
2. (2E)-Hexadecenoyl-CoA + Glycerol 3-phosphate => Coenzyme A + 1-palmitoylglycerol 3-phosphate; catalyst: Glycerol-3-phosphate O-acyltransferase (GPT2, SCT1)
3. Palmityl-CoA + 1-palmitoylglycerol 3-phosphate => Coenzyme A + PA(15:0/16:0); catalyst: oleoyl-CoA: lysophosphatidate acyltransferase (LOA1, ALE1, TGL4, SLC1, TGL5)
4. Transport: PA(15:0/16:0) [Endoplasmic Reticulum] => PA(15:0/16:0) [Mitochondrial Outer Membrane]; transporter: ERMES COMPLEX (MMM1, MDM12, MDM10, MDM34)
5. Transport: PA(15:0/16:0) [Mitochondrial Outer Membrane] => PA(15:0/16:0) [Inner Membrane]; transporter: Ups1/Mdm35p heterodimer (UPS1, MDM35)
6. Cytidine triphosphate + Hydrogen Ion + PA(15:0/16:0) => CDP-DG(15:0/16:0) + Pyrophosphate; catalyst: Phosphatidate cytidylyltransferase (CDS1, TAM41); EC 2.7.7.41
7. CDP-DG(15:0/16:0) + Glycerol 3-phosphate => Cytidine monophosphate + PGP(15:0/16:0) + Hydrogen Ion; catalyst: CDP-diacylglycerol--glycerol-3-phosphate 3-phosphatidyltransferase (PGS1); EC 2.7.8.5
8. PGP(15:0/16:0) + Water => PG(15:0/16:0) + Phosphate; catalyst: Phosphatidylglycerophosphatase GEP4, mitochondrial (GEP4); EC 3.1.3.27
9. PG(15:0/16:0) + CDP-DG(16:1(11Z)/25:1(11Z)) => Cytidine monophosphate + Hydrogen Ion + CL(15:0/16:0/16:1(11Z)/25:1(11Z)); catalyst: Cardiolipin synthase (CMP-forming) (CRD1); EC 2.7.8.41
10. CL(15:0/16:0/16:1(11Z)/25:1(11Z)) => CL(15:0/16:0/16:1(11Z)/25:1(11Z)) (the change is not specified)
11. CL(15:0/16:0/16:1(11Z)/25:1(11Z)) => 1-MLCL(0:0/16:0/16:0/16:0); catalyst: lipase Cldp1 (CENPK1137D_3078)
12. 1-MLCL(0:0/16:0/16:0/16:0) => 2-MLCL(16:0/16:0/16:0/0:0)
13. 2-MLCL(16:0/16:0/16:0/0:0) => 2-MLCL(16:0/16:0/16:0/0:0) (the change is not specified)
14. 2-MLCL(16:0/16:0/16:0/0:0) => CL(15:0/16:0/16:1(11Z)/25:1(11Z)); catalyst: transacylase Taz1p (CENPK1137D_1833)

Pathway: Cardiolipin Biosynthesis CL(15:0/16:0/16:1(11Z)/25:1(11Z)) (SMP0010888, PW011746)